One subsystem of Bifidobacterium longum NCC2705 (ModelSEED/ProjectNotebooks), a genome-scale metabolic model of Bifidobacterium longum NCC2705: 7 reactions and 6 genes.
The model file names no subsystems; reactions are grouped by the subsystem or pathway that their identifiers have in BiGG, VMH, KEGG or MetaCyc, so a group may be only a fragment of its pathway.

1. ATP:thiamin pyrophosphotransferase, EC 2.7.6.2
   ATP + Thiamin <=> AMP + TPP  (cytosol)
   Genes: GAP

2. Thiamin hydrolase, EC 3.5.99.2
   H2O + Thiamin <=> 4-Methyl-5--2-hydroxyethyl-thiazole + Toxopyrimidine + H+  (cytosol)
   Genes: peg_749

3. ATP:4-amino-5-hydroxymethyl-2-methylpyrimidine 5-phosphotransferase, EC 2.7.1.49
   Toxopyrimidine + ATP <=> ADP + 4-Amino-5-phosphomethyl-2-methylpyrimidine  (cytosol)
   Genes: peg_111

4. ATP:4-amino-2-methyl-5-phosphomethylpyrimidine phosphotransferase, EC 2.7.4.7
   ATP + 4-Amino-5-phosphomethyl-2-methylpyrimidine <=> ADP + 4-Amino-2-methyl-5-diphosphomethylpyrimidine  (cytosol)
   Genes: peg_111

5. 2-Methyl-4-amino-5-hydroxymethylpyrimidine-diphosphate:4-methyl-5-, EC 2.5.1.3
   4-Methyl-5--2-phosphoethyl-thiazole + H+ + 4-Amino-2-methyl-5-diphosphomethylpyrimidine <=> Thiamine phosphate + PPi  (cytosol)
   Genes: peg_112

6. ATP:4-methyl-5-(2-hydroxyethyl)-thiazole 2-phosphotransferase, EC 2.7.1.50
   4-Methyl-5--2-hydroxyethyl-thiazole + ATP <=> 4-Methyl-5--2-phosphoethyl-thiazole + ADP  (cytosol)
   Genes: peg_113

7. 1-Deoxy-D-xylulose-5-phosphate pyruvate-lyase (carboxylating), EC 2.2.1.7
   Pyruvate + H+ + Glyceraldehyde3-phosphate => 1-deoxy-D-xylulose5-phosphate + CO2  (cytosol)
   Genes: peg_1070

Subsystem: Thiamine metabolism